1947196.0 (lanl/friendlyNets): Pentose phosphate pathway
Organism: Prevotella sp. UBA6836
7 reactions and 6 genes.
The model file names no subsystems; reactions are grouped by the subsystem or pathway that their identifiers have in BiGG, VMH, KEGG or MetaCyc, so a group may be only a fragment of its pathway.

reaction | equation | compartment | EC | gene rule | PMID
rxn01123_c0: ATP:2-dehydro-3-deoxy-D-gluconate 6-phosphotransferase | ATP + 2-keto-3-deoxygluconate -> ADP + H+ + 2-Keto-3-deoxy-6-phosphogluconate | cytosol | 2.7.1.178, 2.7.1.45 | MCX4293102.1 | -
rxn03884_c0: 2-dehydro-3-deoxy-D-gluconate-6-phosphate D-glyceraldehyde-3-phosphate-lyase | 2-Keto-3-deoxy-6-phosphogluconate <-> Pyruvate + Glyceraldehyde3-phosphate | cytosol | 4.1.2.-, 4.1.2.14 | MCX4293103.1 | -
rxn01200_c0: Sedoheptulose-7-phosphate:D-glyceraldehyde-3-phosphate glycolaldehyde transferase | Sedoheptulose7-phosphate + Glyceraldehyde3-phosphate <-> ribose-5-phosphate + D-Xylulose5-phosphate | cytosol | 2.2.1.1 | MCX4293173.1 | -
rxn00777_c0: D-ribose-5-phosphate aldose-ketose-isomerase | ribose-5-phosphate <-> D-Ribulose5-phosphate | cytosol | 5.3.1.6 | MCX4293172.1 | -
rxn01116_c0: D-Ribulose-5-phosphate 3-epimerase | D-Ribulose5-phosphate <-> D-Xylulose5-phosphate | cytosol | 5.1.3.1 | MCX4292956.1 | -
rxn00770_c0: ATP:D-ribose-5-phosphate diphosphotransferase | ATP + ribose-5-phosphate <-> AMP + H+ + PRPP | cytosol | 2.7.6.1 | MCX4293244.1 | -
rxn29919_c0: TRANSALDOL-RXN | Glyceraldehyde3-phosphate + Sedoheptulose7-phosphate -> 6-O-phosphonato-beta-D-fructofuranose + D-Erythrose4-phosphate | cytosol | 2.2.1.2 | - | -

Genes: MCX4293103.1, MCX4293172.1, MCX4293102.1, MCX4292956.1, MCX4293244.1, MCX4293173.1